Cardiolipin Biosynthesis CL(18:0/22:6(4Z,7Z,10Z,13Z,16Z,19Z)/18:4(6Z,9Z,12Z,15Z)/18:2(9Z,12Z)) (SMP0213703, PW215396)

Organism: Homo sapiens
Category: Metabolite Pathway / Metabolic

Description:
Cardiolipin (CL) is an important component of the inner mitochondrial membrane where it constitutes about 20% of the total lipid composition. It is essential for the optimal function of numerous enzymes that are involved in mitochondrial energy metabolism (Wikipedia). Cardiolipin biosynthesis occurs mainly in the mitochondria, but there also exists an alternative synthesis route for CDP-diacylglycerol that takes place in the endoplasmic reticulum. This second route may supplement this pathway. All membrane-localized enzymes are coloured dark green in the image. First, dihydroxyacetone phosphate (or glycerone phosphate) from glycolysis is used by the cytosolic enzyme glycerol-3-phosphate dehydrogenase [NAD(+)] to synthesize sn-glycerol 3-phosphate. Second, the mitochondrial outer membrane enzyme glycerol-3-phosphate acyltransferase esterifies an acyl-group to the sn-1 position of sn-glycerol 3-phosphate to form 1-acyl-sn-glycerol 3-phosphate (lysophosphatidic acid or LPA). Third, the enzyme 1-acyl-sn-glycerol-3-phosphate acyltransferase converts LPA into phosphatidic acid (PA or 1,2-diacyl-sn-glycerol 3-phosphate) by esterifying an acyl-group to the sn-2 position of the glycerol backbone. PA is then transferred to the inner mitochondrial membrane to continue cardiolipin synthesis. Fourth, magnesium-dependent phosphatidate cytidylyltransferase catalyzes the conversion of PA into CDP-diacylglycerol. Fifth, CDP-diacylglycerol--glycerol-3-phosphate 3-phosphatidyltransferase synthesizes phosphatidylglycerophosphate (PGP). Sixth, phosphatidylglycerophosphatase and protein-tyrosine phosphatase dephosphorylates PGP to form phosphatidylglycerol (PG). Last, cardiolipin synthase catalyzes the synthesis of cardiolipin by transferring a phosphatidyl group from a second CDP-diacylglycerol to PG. It requires a divalent metal cation cofactor.

Proteins:
Glycerol-3-phosphate dehydrogenase [NAD(+)], cytoplasmic (GPD1, P21695); 1-Acyl-sn-glycerol-3-phosphate acyltransferase epsilon (AGPAT5, Q9NUQ2); Phosphatidate cytidylyltransferase 2 (CDS2, O95674); CDP-diacylglycerol--glycerol-3-phosphate 3-phosphatidyltransferase, mitochondrial (PGS1, Q32NB8); Phosphatidylglycerophosphatase and protein-tyrosine phosphatase 1 (PTPMT1, Q8WUK0); Cardiolipin synthase (CRLS1, Q9UJA2); Glycerol-3-phosphate acyltransferase

Genes in the diagram:
GPAM

Metabolites:
CDP-DG(18:0/22:6(4Z,7Z,10Z,13Z,16Z,19Z)); Coenzyme A; Cytidine monophosphate; Cytidine triphosphate; Dihydroxyacetone phosphate; Docosahexaenoyl-CoA; Glycerol 3-phosphate; Heptadecanoyl-CoA; Hydrogen Ion; LysoPA(18:0/0:0); NAD; NADH; PA(18:0/22:6(4Z,7Z,10Z,13Z,16Z,19Z)); PG(16:0/16:0); PGP(18:0/22:6(4Z,7Z,10Z,13Z,16Z,19Z)); Phosphate; Pyrophosphate; Water

Reactions among these elements:
1. Dihydroxyacetone phosphate + NADH => Glycerol 3-phosphate + NAD; catalysed by Glycerol-3-phosphate dehydrogenase [NAD(+)], cytoplasmic (GPD1)
2. LysoPA(18:0/0:0) + Docosahexaenoyl-CoA => PA(18:0/22:6(4Z,7Z,10Z,13Z,16Z,19Z)) + Coenzyme A; catalysed by 1-Acyl-sn-glycerol-3-phosphate acyltransferase epsilon (AGPAT5)
3. Cytidine triphosphate + PA(18:0/22:6(4Z,7Z,10Z,13Z,16Z,19Z)) => Pyrophosphate + CDP-DG(18:0/22:6(4Z,7Z,10Z,13Z,16Z,19Z)); catalysed by Phosphatidate cytidylyltransferase 2 (CDS2)
4. CDP-DG(18:0/22:6(4Z,7Z,10Z,13Z,16Z,19Z)) + Glycerol 3-phosphate => PGP(18:0/22:6(4Z,7Z,10Z,13Z,16Z,19Z)) + Cytidine monophosphate; catalysed by CDP-diacylglycerol--glycerol-3-phosphate 3-phosphatidyltransferase, mitochondrial (PGS1)

References:
PMID 16678169, PMID 21173190, PMID 22409430, PMID 18238778, PMID 24549054, PMID 7772607, PMID 14702039, PMID 17974005